Gut microbiome atlas model msp_0800: Cyanoamino acid metabolism
Organism: Eggerthella sp. 51 9 & CAG:209 (metagenomic species pangenome msp_0800)
5 reactions.
The model file names no subsystems; reactions are grouped by the subsystem or pathway that their identifiers have in BiGG, VMH, KEGG or MetaCyc, so a group may be only a fragment of its pathway.

reaction | equation | compartment | EC | gene rule | PMID
rxn01377: gamma-Amino-gamma-cyanobutanoate aminohydrolase | NH3 + L-Glutamate → 2 H2O + H+ + 4-Amino-4-cyanobutanoic acid | cytosol | 3.5.5.1 | - | -
rxn02139: amygdalin beta-glucosidase | H2O + (R)-Amygdalin → D-Glucose + (R)-Prunasin | cytosol | 3.2.1.117 | - | -
rxn01860: (R)-Prunasin beta-D-glucohydrolase | H2O + (R)-Prunasin → D-Glucose + Mandelonitrile | cytosol | 3.2.1.118 | - | -
rxn02525: alpha-Aminopropiononitrile aminohydrolase | NH3 + Alanine → 2 H2O + H+ + alpha-Aminopropiononitrile | cytosol | 3.5.5.1 | - | -
rxn09519: nitrilase | NH3 + L-Alanine → 2 H2O + H+ + alpha-Aminopropiononitrile | cytosol | 3.5.5.1 | - | -